# Cardiolipin Biosynthesis CL(18:2(9Z,12Z)/20:4(5Z,8Z,11Z,14Z)/16:0/20:5(5Z,8Z,11Z,14Z,17Z)) (SMP0335500)

Organism: Mus musculus
Category: Metabolite Pathway / Metabolic

## Description
Cardiolipin (CL) is an important component of the inner mitochondrial membrane where it constitutes about 20% of the total lipid composition. It is essential for the optimal function of numerous enzymes that are involved in mitochondrial energy metabolism (Wikipedia). Cardiolipin biosynthesis occurs mainly in the mitochondria, but there also exists an alternative synthesis route for CDP-diacylglycerol that takes place in the endoplasmic reticulum. This second route may supplement this pathway. All membrane-localized enzymes are coloured dark green in the image. First, dihydroxyacetone phosphate (or glycerone phosphate) from glycolysis is used by the cytosolic enzyme glycerol-3-phosphate dehydrogenase [NAD(+)] to synthesize sn-glycerol 3-phosphate. Second, the mitochondrial outer membrane enzyme glycerol-3-phosphate acyltransferase esterifies an acyl-group to the sn-1 position of sn-glycerol 3-phosphate to form 1-acyl-sn-glycerol 3-phosphate (lysophosphatidic acid or LPA). Third, the enzyme 1-acyl-sn-glycerol-3-phosphate acyltransferase converts LPA into phosphatidic acid (PA or 1,2-diacyl-sn-glycerol 3-phosphate) by esterifying an acyl-group to the sn-2 position of the glycerol backbone. PA is then transferred to the inner mitochondrial membrane to continue cardiolipin synthesis. Fourth, magnesium-dependent phosphatidate cytidylyltransferase catalyzes the conversion of PA into CDP-diacylglycerol. Fifth, CDP-diacylglycerol--glycerol-3-phosphate 3-phosphatidyltransferase synthesizes phosphatidylglycerophosphate (PGP). Sixth, phosphatidylglycerophosphatase and protein-tyrosine phosphatase dephosphorylates PGP to form phosphatidylglycerol (PG). Last, cardiolipin synthase catalyzes the synthesis of cardiolipin by transferring a phosphatidyl group from a second CDP-diacylglycerol to PG. It requires a divalent metal cation cofactor.

## References
PMID 3027100, PMID 3755721, PMID 3015943, PMID 1721057, PMID 16682971, PMID 16141072